Empty model structure (qLSLab/integrate): Valine, leucine, and isoleucine metabolism
Organism: Homo sapiens
22 reactions and 26 genes.
The model file names no subsystems; reactions are grouped by the subsystem or pathway that their identifiers have in BiGG, VMH, KEGG or MetaCyc, so a group may be only a fragment of its pathway.

1. cBCAT1 (ILETA), EC 2.6.1.42
   AKGc + isoleucinec => 3mopc + glutamatec  (cytosol)
   Genes: BCAT1 Closed in the default model.

2. mBCAT1 (ILETAm), EC 2.6.1.42
   AKGm + isoleucinem => 3mopm + glutamatem  (mitochondrium)
   Genes: BCAT2 Closed in the default model.

3. cBCAT2 (LEUTA), EC 2.6.1.42, 2.6.1.6, 2.6.1.67
   AKGc + leucinec => 4mopc + glutamatec  (cytosol)
   Genes: BCAT1

4. mBCAT2 (LEUTAm), EC 2.6.1.42, 2.6.1.6, 2.6.1.67
   AKGm + leucinem => 4mopm + glutamatem  (mitochondrium)
   Genes: BCAT2

5. BCKD1 (OIVD1m), EC 1.2.1, 1.2.1.25
   4mopm + CoAm + NADm => CO2m + ivCoAm + NADHm  (mitochondrium)
   Genes: BCKDHB and DLD and DBT and BCKDHA

6. IVD (ACOAD8m), EC 1.3.8.4, 1.3.8.7, 1.3.99.10
   FADm + ivCoAm => mcrtCoAm + FADH2m  (mitochondrium)
   Genes: IVD

7. MCC (MCCCrm), EC 6.4.1.4
   mcrtCoAm + ATPm + HCO3m => 3mgCoAm + ADPm + Hm + Pim  (mitochondrium)
   Genes: MCCC1 and MCCC2

8. MGCoAH (MGCHrm), EC 4.2.1.18
   3mgCoAm + H2Om => HMGCoAm  (mitochondrium)
   Genes: AUH

9. cBCAT3 (VALTA), EC 2.6.1.42, 2.6.1.6
   AKGc + valinec => 3mobc + glutamatec  (cytosol)
   Genes: BCAT1

10. mBCAT3 (VALTAim), EC 2.6.1.42, 2.6.1.6
   AKGm + valinem => 3mobm + glutamatem  (mitochondrium)
   Genes: BCAT2

11. BCKD2 (OIVD2m), EC 1.2.1.25
   3mobm + CoAm + NADm => CO2m + isobCoAm + NADHm  (mitochondrium)
   Genes: BCKDHB and DLD and DBT and BCKDHA

12. ACOAD (ACOAD9m), EC 1.3.8, 1.3.99.3
   FADm + isobCoAm => mcrCoAm + FADH2m  (mitochondrium)
   Genes: ACADM or ACAD8

13. ECoAH (ECOAH12m), EC 4.2.1.17
   mcrCoAm + H2Om => 3hoxisobCoAm  (mitochondrium)
   Genes: ECHS1 or (HADHA and HADHB)

14. HIBCH (3HBCOAHLm), EC 3.1.2.4
   3hoxisobCoAm + H2Om => 3hoxisobm + CoAm + Hm  (mitochondrium)

15. HIBD (HIBDm), EC 1.1.1.31
   3hoxisobm + NADm => 2m3opropm + Hm + NADHm  (mitochondrium)
   Genes: HIBADH

16. HIBADH (r0643), EC 1.2.1.3
   2m3opropm + H2Om + NADm => mmalm + 2 Hm + NADHm  (mitochondrium)
   Genes: ALDH3A2 or ALDH2 or ALDH1B1 or ALDH9A1 or ALDH7A1

17. MMAL1 (MMSAD1m), EC 1.2.1.27
   2m3opropm + CoAm + NADm => CO2m + NADHm + propCoAm  (mitochondrium)
   Genes: ALDH6A1

18. MMAL2 (MMTSADm), EC 1.2.1.18
   2m3opropm + CoAm + NADm => Hm + RmmalCoAm + NADHm  (mitochondrium)

19. MCM2 (MMMm), EC 5.4.99.2
   RmmalCoAm => succinylCoAm  (mitochondrium)
   Genes: MMUT

20. OXCT (OCOAT1m), EC 2.8.3.5
   acetoacetatem + succinylCoAm => acetoAcCoAm + succinatem  (mitochondrium)
   Genes: OXCT1 or OXCT2

21. MCM1 (MMEm), EC 5.1.99.1
   mmalCoAm => RmmalCoAm  (mitochondrium)
   Genes: MCEE

22. THRD (THRD_L), EC 4.3.1.19
   threoninec => 2oxobutyratec + NH3c  (cytosol)